Pathway: Viral life cycle - HIV-1 - Vibrio cholerae O1 IEC224
KEGG pathway vci03250
Organism: Vibrio cholerae O1 IEC224 (Prokaryotes > Bacteria > other Gammaproteobacteria > Vibrio)
Derived from the reference map by orthology, which does not show that the pathway is active here.
Class: Genetic Information Processing > Information processing in viruses

## Genes
- O3Y_11060: peptidyl-prolyl cis-trans isomerase A [K03767; EC 5.2.1.8]
